A KEGG organism pathway
Organism: Roseivirga spongicola (Prokaryotes > Bacteria > Bacteroidota > Roseivirga)
Derived from the reference map by orthology, which does not show that the pathway is active here.

Reactions
  Catechol => 2-Hydroxymuconate semialdehyde. Catechol + Oxygen <=> 2-Hydroxymuconate semialdehyde (R00816, EC 1.13.11.2). Catalysed by catechol 2,3-dioxygenase: T7867_19010.
  2-Hydroxymuconate semialdehyde => 2-Hydroxymuconate. 2-Hydroxymuconate semialdehyde + NAD+ + H2O <=> 2-Hydroxymuconate + NADH + H+ (R02762, EC 1.2.1.85). Catalysed by aminomuconate-semialdehyde/2-hydroxymuconate-6-semialdehyde dehydrogenase: T7867_03130.
  4-Methylcatechol => 2-Hydroxy-5-methyl-cis,cis-muconic semialdehyde. 4-Methylcatechol + Oxygen <=> 2-Hydroxy-5-methyl-cis,cis-muconic semialdehyde (R05295, EC 1.13.11.2). Catalysed by catechol 2,3-dioxygenase: T7867_19010.
  2-Hydroxy-5-methyl-cis,cis-muconic semialdehyde => 2-Hydroxy-5-methyl-cis,cis-muconate. 2-Hydroxy-5-methyl-cis,cis-muconic semialdehyde + NAD+ + H2O <=> 2-Hydroxy-5-methyl-cis,cis-muconate + NADH + H+ (R05353, EC 1.2.1.85). Catalysed by aminomuconate-semialdehyde/2-hydroxymuconate-6-semialdehyde dehydrogenase: T7867_03130.
  3,4-Dihydroxybenzoate => 3-Carboxy-cis,cis-muconate. 3,4-Dihydroxybenzoate + Oxygen <=> 3-Carboxy-cis,cis-muconate (R01631, EC 1.13.11.3). Catalysed by protocatechuate 3,4-dioxygenase, beta subunit: T7867_19300.
  2,3-Dihydroxytoluene => 2-Hydroxy-6-keto-2,4-heptadienoate. 2,3-Dihydroxytoluene + Oxygen <=> 2-Hydroxy-6-keto-2,4-heptadienoate (R04089, EC 1.13.11.2). Catalysed by catechol 2,3-dioxygenase: T7867_19010.
  6-Hydroxyhexanoic acid => Adipate semialdehyde. 6-Hydroxyhexanoic acid + NADP+ <=> Adipate semialdehyde + NADPH + H+ (R05231, EC 1.1.1.2). Catalysed by alcohol dehydrogenase (NADP+): T7867_08205.
  3-Vinylcatechol => 2-Hydroxy-6-oxoocta-2,4,7-trienoate. 3-Vinylcatechol + Oxygen <=> 2-Hydroxy-6-oxoocta-2,4,7-trienoate (R05404, EC 1.13.11.2). Catalysed by catechol 2,3-dioxygenase: T7867_19010.

Name of this pathway: Degradation of aromatic compounds - Roseivirga spongicola
KEGG pathway rsr01220
Class: Pathway map

Microorganisms are known to be capable of degrading diverse chemical substances including man-made chemicals in the environment that are mostly aromatic compounds. This diagram illustrates combination patterns of reaction modules for biodegradation of aromatic compounds, consisting of three main types of ring dihydroxylation modules, followed by meta- or ortho-cleavage modules, together with an optional preprocessing module for converting methyl group to carboxyl group on the aromatic ring.
